# Folate transport and metabolism - Ketogulonicigenium vulgare WSH-001
KEGG pathway kvl04981
Organism: Ketogulonicigenium vulgare WSH-001 (Prokaryotes > Bacteria > Alphaproteobacteria > Ketogulonicigenium)
Genes are placed on KEGG's reference pathway by orthology. The organism may not use every step.
Class: Organismal Systems > Digestive system

Genes:
* KVU_1782: 5-formyltetrahydrofolate cyclo-ligase family protein [K01934; EC 6.3.3.2]
* metH (KVU_2418): Dihydropteroate synthase, DHPS:Homocysteine S-methyltransferase:Cobalamin-dependent methionine [K00548; EC 2.1.1.13]
